KBase model GCF_000504125.1: Glyoxylate and dicarboxylate metabolism
Organism: Enterococcus mundtii QU 25
5 reactions and 5 genes.
The model file names no subsystems; reactions are grouped by the subsystem or pathway that their identifiers have in BiGG, VMH, KEGG or MetaCyc, so a group may be only a fragment of its pathway.

1. (R)-Glycerate:NAD+ oxidoreductase (rxn01280_c0), EC 1.1.1.60
   NAD + Glycerate <=> NADH + H+ + Tartronate semialdehyde  (cytosol)
   Genes: EMQU_RS04675

2. (R)-Glycerate:NADP+ oxidoreductase (rxn01281_c0), EC 1.1.1.60
   NADP + Glycerate <=> NADPH + H+ + Tartronate semialdehyde  (cytosol)
   Genes: EMQU_RS04675

3. hydrogen-peroxide:hydrogen-peroxide oxidoreductase (rxn00006_c0), EC 1.11.1.21, 1.11.1.6
   2 H2O2 => 2 H2O + O2  (cytosol)
   Genes: EMQU_RS02785

4. 4-hydroxy-2-oxoglutarate glyoxylate-lyase (pyruvate-forming) (rxn00328_c0), EC 4.1.3.16, 4.1.3.42
   4-Hydroxy-2-oxoglutarate <=> Pyruvate + Glyoxalate  (cytosol)
   Genes: EMQU_RS01145 and EMQU_RS10635

5. aldehyde dehydrogenase (glyoxylate, NAD) (rxn05734_c0)
   H2O + NAD + Glyoxalate <=> NADH + 2 H+ + Oxalate  (cytosol)
   Genes: EMQU_RS02365

Genes: EMQU_RS04675, EMQU_RS02365, EMQU_RS02785, EMQU_RS01145, EMQU_RS10635